iCTH669 (Wheaties91/ctherm_tsacch_coculture): Phenylalanine, tyrosine and tryptophan biosynthesis
Organism: an organism or community that the file does not name
10 reactions and 12 genes.
The model file names no subsystems; reactions are grouped by the subsystem or pathway that their identifiers have in BiGG, VMH, KEGG or MetaCyc, so a group may be only a fragment of its pathway.

1. Chorismate synthase (CHRS), EC 4.2.3.5
   5 O 1 Carboxyvinyl 3 phosphoshikimate c → Chorismate_c + Phosphate_c  (cytosol)
   Genes: GenBank_chorismate_synthase_Clo1313_1491

2. L-serine hydrolyase (SERH), EC 4.2.1.20
   Indoleglycerol phosphate c + L Serine c → Glyceraldehyde3 phosphate c + H2O_c + L Tryptophan c  (cytosol)
   Genes: GenBank_tryptophan_synthase,_beta_subunit_Clo1313_0836 or GenBank_tryptophan_synthase,_alpha_subunit_Clo1313_0837 or GenBank_pyridoxal__phosphate_dependent_TrpB__like_enzyme_Clo1313_1046

3. 3-deoxy-7-phosphoheptulonate synthase (DPHS), EC 2.5.1.54
   D Erythrose4 phosphate c + H2O_c + Phosphoenolpyruvate_c → DAHP_c + Phosphate_c  (cytosol)
   Genes: GenBank_phospho__2__dehydro__3__deoxyheptonate_aldolase_Clo1313_1340 or GenBank_phospho__2__dehydro__3__deoxyheptonate_aldolase_Clo1313_2468

4. 3-deydroquinate dehydratase (DQDH), EC 4.2.1.10
   5 Dehydroquinate c ⇌ 3 Dehydroshikimate c + H2O_c  (cytosol)
   Genes: GenBank_3__dehydroquinate_dehydratase,_type_II_Clo1313_1371

5. Shikimate dehydrogenase (SKDH), EC 1.1.1.25, 1.1.1.282
   3 Dehydroshikimate c + H plus c + NADPH_c → NADP_c + Shikimate_c  (cytosol)
   Genes: GenBank_shikimate_5__dehydrogenase_Clo1313_1366

6. Shikimate kinase (SKK), EC 2.7.1.71
   ATP_c + Shikimate_c → ADP_c + H plus c + 3 phosphoshikimate c  (cytosol)
   Genes: GenBank_shikimate_kinase_Clo1313_0068 or GenBank_Shikimate_kinase_Clo1313_1492

7. L-Arogenate hydro-lyase (AROH), EC 4.2.1.51, 4.2.1.91
   Pretyrosine_c + H plus c → CO2_c + H2O_c + L Phenylalanine c  (cytosol)
   Genes: GenBank_Prephenate_dehydratase_Clo1313_2933

8. L-quinate:NADP+ 3-oxidoreductase (QUOR), EC 1.1.1.282
   5 Dehydroquinate c + H plus c + NADPH_c → NADP_c + Quinate_c  (cytosol)
   Genes: GenBank_shikimate_5__dehydrogenase_Clo1313_1366

9. shikimate:NAD+ 3-oxidoreductase (SHOR), EC 1.1.1.282
   3 Dehydroshikimate c + H plus c + NADH_c → NAD_c + Shikimate_c  (cytosol)
   Genes: GenBank_shikimate_5__dehydrogenase_Clo1313_1366

10. Phosphoribosylanthranilate isomerase (PRAI), EC 5.3.1.24
   N 5 phosphoribosyl anthranilate c ⇌ 1 2 carboxyphenylamino 1 deoxyribulose 5 phosphate c  (cytosol)
   Genes: GenBank_Phosphoribosylanthranilate_isomerase_Clo1313_1348

Genes: GenBank_Prephenate_dehydratase_Clo1313_2933, GenBank_chorismate_synthase_Clo1313_1491, GenBank_phospho__2__dehydro__3__deoxyheptonate_aldolase_Clo1313_1340, GenBank_phospho__2__dehydro__3__deoxyheptonate_aldolase_Clo1313_2468, GenBank_shikimate_5__dehydrogenase_Clo1313_1366, GenBank_tryptophan_synthase,_beta_subunit_Clo1313_0836, GenBank_tryptophan_synthase,_alpha_subunit_Clo1313_0837, GenBank_pyridoxal__phosphate_dependent_TrpB__like_enzyme_Clo1313_1046, GenBank_3__dehydroquinate_dehydratase,_type_II_Clo1313_1371, GenBank_Phosphoribosylanthranilate_isomerase_Clo1313_1348, GenBank_shikimate_kinase_Clo1313_0068, GenBank_Shikimate_kinase_Clo1313_1492